One subsystem of 33036.0 (lanl/friendlyNets), a genome-scale metabolic model of Anaerococcus tetradius: 4 reactions and 6 genes.
The model file names no subsystems; reactions are grouped by the subsystem or pathway that their identifiers have in BiGG, VMH, KEGG or MetaCyc, so a group may be only a fragment of its pathway.

1. Protein-N(pai)-phosphohistidine:sugar N(pai)-phosphotransferase, EC 2.7.1.69
   L-Sorbose + Protein N-pros-phosphohistidine ⇌ L-Sorbose 1P + Protein histidine  (cytosol)
   Genes: WP_060929065.1

2. ATP:D-fructose-1-phosphate 6-phosphotransferase, EC 2.7.1.56
   ATP + D-fructose-1-phosphate → ADP + H+ + D-fructose-1,6-bisphosphate  (cytosol)
   Genes: WP_060929250.1 and (WP_060929147.1 or WP_060929128.1)

3. D-sorbitol-6-phosphate:NAD 2-oxidoreductase, EC 1.1.1.140
   Sorbitol 6-phosphate + NAD ⇌ NADH + H+ + D-fructose-6-phosphate  (cytosol)
   Genes: WP_004836769.1

4. D-Fructose 1-phosphate D-glyceraldehyde-3-phosphate-lyase, EC 4.1.2.13
   D-fructose-1-phosphate ⇌ D-Glyceraldehyde + Glycerone-phosphate  (cytosol)
   Genes: WP_004836230.1

Genes: WP_060929065.1, WP_060929250.1, WP_060929147.1, WP_060929128.1, WP_004836769.1, WP_004836230.1

Subsystem: Fructose and mannose metabolism